Transport in an organism or community that the file does not name (part 1 of 2)
Subsystem of Pseudomonas_E_iridis_S37_bc32_testmultiplegenomes (TheMEMOLab/SalmonMicrobialGenomeAtlas_SMGA), a genome-scale metabolic model of an organism or community that the file does not name. It holds 177 reactions and 276 genes.
The model file names no subsystems; reactions are grouped by the subsystem or pathway that their identifiers have in BiGG, VMH, KEGG or MetaCyc, so a group may be only a fragment of its pathway.

reaction | equation | compartment | EC | gene rule | PMID
R_rxn02005: trehalose transport via PEP Pyr PTS | Trehalose [extracellular space] + Phosphoenolpyruvate [cytosol] <=> Pyruvate [cytosol] + Alpha,alpha'-Trehalose 6-phosphate [cytosol] | several | - | Pseudomonas_E_iridis_S37_bc32__testmultiplegenomes.RAST.CDS.350 or Pseudomonas_E_iridis_S37_bc32__testmultiplegenomes.RAST.CDS.350 or (Pseudomonas_E_iridis_S37_bc32__testmultiplegenomes.RAST.CDS.4131 or Pseudomonas_E_iridis_S37_bc32__testmultiplegenomes.RAST.CDS.3905 or Pseudomonas_E_iridis_S37_bc32__testmultiplegenomes.RAST.CDS.354) | -
R_rxn05485: N Acetyl D glucosamine transport via PEP Pyr PTS | N-Acetyl-D-glucosamine [extracellular space] + Phosphoenolpyruvate [cytosol] <=> Pyruvate [cytosol] + N-Acetyl-D-glucosamine 6-phosphate [cytosol] | several | - | Pseudomonas_E_iridis_S37_bc32__testmultiplegenomes.RAST.CDS.354 or Pseudomonas_E_iridis_S37_bc32__testmultiplegenomes.RAST.CDS.3905 or Pseudomonas_E_iridis_S37_bc32__testmultiplegenomes.RAST.CDS.4131 | -
R_rxn05501: arbutin transport via PEP Pyr PTS | Arbutin [extracellular space] + Phosphoenolpyruvate [cytosol] <=> Pyruvate [cytosol] + Arbutin 6-phosphate [cytosol] | several | - | Pseudomonas_E_iridis_S37_bc32__testmultiplegenomes.RAST.CDS.354 or Pseudomonas_E_iridis_S37_bc32__testmultiplegenomes.RAST.CDS.3905 or Pseudomonas_E_iridis_S37_bc32__testmultiplegenomes.RAST.CDS.4131 | -
R_rxn05560: D fructose transport via PEP Pyr PTS | D-Fructose [extracellular space] + Phosphoenolpyruvate [cytosol] <=> Pyruvate [cytosol] + D-Fructose 1-phosphate [cytosol] | several | - | Pseudomonas_E_iridis_S37_bc32__testmultiplegenomes.RAST.CDS.4131 or (Pseudomonas_E_iridis_S37_bc32__testmultiplegenomes.RAST.CDS.3905 or Pseudomonas_E_iridis_S37_bc32__testmultiplegenomes.RAST.CDS.4131 or Pseudomonas_E_iridis_S37_bc32__testmultiplegenomes.RAST.CDS.354) or Pseudomonas_E_iridis_S37_bc32__testmultiplegenomes.RAST.CDS.4129 or Pseudomonas_E_iridis_S37_bc32__testmultiplegenomes.RAST.CDS.4129 | -
R_rxn05567: Galactitol transport via PEP Pyr PTS | Galactitol [extracellular space] + Phosphoenolpyruvate [cytosol] <=> Pyruvate [cytosol] + Galactitol 1-phosphate [cytosol] | several | - | Pseudomonas_E_iridis_S37_bc32__testmultiplegenomes.RAST.CDS.3905 or Pseudomonas_E_iridis_S37_bc32__testmultiplegenomes.RAST.CDS.4131 or Pseudomonas_E_iridis_S37_bc32__testmultiplegenomes.RAST.CDS.354 | -
R_rxn05569: D glucosamine transport via PEP Pyr PTS | D-Glucosamine [extracellular space] + Phosphoenolpyruvate [cytosol] <=> Pyruvate [cytosol] + D-Glucosamine 6-phosphate [cytosol] | several | - | Pseudomonas_E_iridis_S37_bc32__testmultiplegenomes.RAST.CDS.3905 or Pseudomonas_E_iridis_S37_bc32__testmultiplegenomes.RAST.CDS.4131 or Pseudomonas_E_iridis_S37_bc32__testmultiplegenomes.RAST.CDS.354 | -
R_rxn05607: maltose transport via PEP Pyr PTS | Maltose [extracellular space] + Phosphoenolpyruvate [cytosol] <=> Pyruvate [cytosol] + Maltose 6'-phosphate [cytosol] | several | - | Pseudomonas_E_iridis_S37_bc32__testmultiplegenomes.RAST.CDS.352 or (Pseudomonas_E_iridis_S37_bc32__testmultiplegenomes.RAST.CDS.354 or Pseudomonas_E_iridis_S37_bc32__testmultiplegenomes.RAST.CDS.4131 or Pseudomonas_E_iridis_S37_bc32__testmultiplegenomes.RAST.CDS.3905) | -
R_rxn05610: D mannose transport via PEP Pyr PTS | D-Mannose [extracellular space] + Phosphoenolpyruvate [cytosol] <=> Pyruvate [cytosol] + D-Mannose 6-phosphate [cytosol] | several | - | Pseudomonas_E_iridis_S37_bc32__testmultiplegenomes.RAST.CDS.354 or Pseudomonas_E_iridis_S37_bc32__testmultiplegenomes.RAST.CDS.3905 or Pseudomonas_E_iridis_S37_bc32__testmultiplegenomes.RAST.CDS.4131 | -
R_rxn05617: mannitol transport via PEP Pyr PTS | D-Mannitol [extracellular space] + Phosphoenolpyruvate [cytosol] <=> Pyruvate [cytosol] + D-Mannitol 1-phosphate [cytosol] | several | - | Pseudomonas_E_iridis_S37_bc32__testmultiplegenomes.RAST.CDS.354 or Pseudomonas_E_iridis_S37_bc32__testmultiplegenomes.RAST.CDS.4131 or Pseudomonas_E_iridis_S37_bc32__testmultiplegenomes.RAST.CDS.3905 | -
R_rxn05647: salicin transport via PEP Pyr PTS | Salicin [extracellular space] + Phosphoenolpyruvate [cytosol] <=> Pyruvate [cytosol] + salc6p [cytosol] | several | - | Pseudomonas_E_iridis_S37_bc32__testmultiplegenomes.RAST.CDS.4131 or Pseudomonas_E_iridis_S37_bc32__testmultiplegenomes.RAST.CDS.3905 or Pseudomonas_E_iridis_S37_bc32__testmultiplegenomes.RAST.CDS.354 | -
R_rxn05655: sucrose transport via PEP Pyr PTS | Sucrose [extracellular space] + Phosphoenolpyruvate [cytosol] <=> Pyruvate [cytosol] + Sucrose 6-phosphate [cytosol] | several | - | Pseudomonas_E_iridis_S37_bc32__testmultiplegenomes.RAST.CDS.4131 or Pseudomonas_E_iridis_S37_bc32__testmultiplegenomes.RAST.CDS.3905 or Pseudomonas_E_iridis_S37_bc32__testmultiplegenomes.RAST.CDS.354 | -
R_rxn09242: D sorbitol transport via PEP Pyr PTS periplasm | D-Sorbitol [extracellular space] + Phosphoenolpyruvate [cytosol] <=> Pyruvate [cytosol] + D-Sorbitol 6-phosphate [cytosol] | several | - | Pseudomonas_E_iridis_S37_bc32__testmultiplegenomes.RAST.CDS.3905 or Pseudomonas_E_iridis_S37_bc32__testmultiplegenomes.RAST.CDS.4131 or Pseudomonas_E_iridis_S37_bc32__testmultiplegenomes.RAST.CDS.354 | -
R_rxn05145: phosphate transporting ATPase | ATP [cytosol] + H2O [cytosol] + Phosphate [extracellular space] => H+ [cytosol] + ADP [cytosol] + 2 Phosphate [cytosol] | several | 3.6.3.27, 3.A.1.7.-, 7.3.2.1 | Pseudomonas_E_iridis_S37_bc32__testmultiplegenomes.RAST.CDS.5071 or Pseudomonas_E_iridis_S37_bc32__testmultiplegenomes.RAST.CDS.5072 or Pseudomonas_E_iridis_S37_bc32__testmultiplegenomes.RAST.CDS.5074 or Pseudomonas_E_iridis_S37_bc32__testmultiplegenomes.RAST.CDS.5073 | -
R_rxn05147: D Glucose ABC transport | ATP [cytosol] + H2O [cytosol] + D-Glucose [extracellular space] => H+ [cytosol] + ADP [cytosol] + Phosphate [cytosol] + D-Glucose [cytosol] | several | 7.5.2.- | Pseudomonas_E_iridis_S37_bc32__testmultiplegenomes.RAST.CDS.593 | -
R_rxn08608: Glucose dehydrogenase ubiquinone 8 as acceptor periplasm | H2O [cytosol] + Ubiquinone-8 [extracellular space] + D-Glucose [cytosol] => H+ [cytosol] + Ubiquinol-8 [extracellular space] + D-Gluconate [cytosol] | several | - | Pseudomonas_E_iridis_S37_bc32__testmultiplegenomes.RAST.CDS.2168 or Pseudomonas_E_iridis_S37_bc32__testmultiplegenomes.RAST.CDS.366 | -
R_rxn05148: Heme transport via ABC system | ATP [cytosol] + H2O [cytosol] + Protoheme [extracellular space] => H+ [cytosol] + ADP [cytosol] + Phosphate [cytosol] + Protoheme [cytosol] | several | - | Pseudomonas_E_iridis_S37_bc32__testmultiplegenomes.RAST.CDS.3342 or Pseudomonas_E_iridis_S37_bc32__testmultiplegenomes.RAST.CDS.3341 or Pseudomonas_E_iridis_S37_bc32__testmultiplegenomes.RAST.CDS.3343 or Pseudomonas_E_iridis_S37_bc32__testmultiplegenomes.RAST.CDS.3340 | -
R_rxn05152: ATP phosphohydrolase polar amino acid importing | ATP [cytosol] + H2O [cytosol] + L-Aspartate [extracellular space] => H+ [cytosol] + ADP [cytosol] + Phosphate [cytosol] + L-Aspartate [cytosol] | several | 3.6.3.21 | Pseudomonas_E_iridis_S37_bc32__testmultiplegenomes.RAST.CDS.404 or Pseudomonas_E_iridis_S37_bc32__testmultiplegenomes.RAST.CDS.406 or Pseudomonas_E_iridis_S37_bc32__testmultiplegenomes.RAST.CDS.405 or (Pseudomonas_E_iridis_S37_bc32__testmultiplegenomes.RAST.CDS.407 or Pseudomonas_E_iridis_S37_bc32__testmultiplegenomes.RAST.CDS.2813) | -
R_rxn05217: TRANS RXNBWI 115637cemaizeexpL ASPARTATE | L-Aspartate [extracellular space] + H+ [extracellular space] <=> H+ [cytosol] + L-Aspartate [cytosol] | several | - | Pseudomonas_E_iridis_S37_bc32__testmultiplegenomes.RAST.CDS.4873 or Pseudomonas_E_iridis_S37_bc32__testmultiplegenomes.RAST.CDS.4873 | -
R_rxn05153: sulfate transporting ATPase | ATP [cytosol] + H2O [cytosol] + Sulfate [extracellular space] => H+ [cytosol] + ADP [cytosol] + Phosphate [cytosol] + Sulfate [cytosol] | several | 3.6.3.25 | Pseudomonas_E_iridis_S37_bc32__testmultiplegenomes.RAST.CDS.4734 and Pseudomonas_E_iridis_S37_bc32__testmultiplegenomes.RAST.CDS.4735 and (Pseudomonas_E_iridis_S37_bc32__testmultiplegenomes.RAST.CDS.3326 or Pseudomonas_E_iridis_S37_bc32__testmultiplegenomes.RAST.CDS.4737) and Pseudomonas_E_iridis_S37_bc32__testmultiplegenomes.RAST.CDS.4736 | -
R_rxn05651: sulfate transport in via proton symport | H+ [extracellular space] + Sulfate [extracellular space] <=> H+ [cytosol] + Sulfate [cytosol] | several | 2.A.53.-.- | Pseudomonas_E_iridis_S37_bc32__testmultiplegenomes.RAST.CDS.4891 or Pseudomonas_E_iridis_S37_bc32__testmultiplegenomes.RAST.CDS.1443 or Pseudomonas_E_iridis_S37_bc32__testmultiplegenomes.RAST.CDS.697 or Pseudomonas_E_iridis_S37_bc32__testmultiplegenomes.RAST.CDS.5810 | -
R_rxn05154: ATP phosphohydrolase polar amino acid importing | ATP [cytosol] + H2O [cytosol] + L-Arginine [extracellular space] => H+ [cytosol] + ADP [cytosol] + Phosphate [cytosol] + L-Arginine [cytosol] | several | 3.6.3.21, 3.A.1.3.- | (Pseudomonas_E_iridis_S37_bc32__testmultiplegenomes.RAST.CDS.663 or Pseudomonas_E_iridis_S37_bc32__testmultiplegenomes.RAST.CDS.163) or (Pseudomonas_E_iridis_S37_bc32__testmultiplegenomes.RAST.CDS.2625 or Pseudomonas_E_iridis_S37_bc32__testmultiplegenomes.RAST.CDS.659 or Pseudomonas_E_iridis_S37_bc32__testmultiplegenomes.RAST.CDS.3947) or Pseudomonas_E_iridis_S37_bc32__testmultiplegenomes.RAST.CDS.660 or Pseudomonas_E_iridis_S37_bc32__testmultiplegenomes.RAST.CDS.661 | -
R_rxn05303: TRANS RXNBWI 115637cemaizeexpARG | L-Arginine [extracellular space] + H+ [extracellular space] <=> H+ [cytosol] + L-Arginine [cytosol] | several | - | unknown gene | -
R_rxn08153: arginineornithine antiporter periplasm | L-Arginine [extracellular space] + Ornithine [cytosol] <=> Ornithine [extracellular space] + L-Arginine [cytosol] | several | - | Pseudomonas_E_iridis_S37_bc32__testmultiplegenomes.RAST.CDS.571 or Pseudomonas_E_iridis_S37_bc32__testmultiplegenomes.RAST.CDS.572 | -
R_rxn05156: ornithine transport via ABC system | ATP [cytosol] + H2O [cytosol] + Ornithine [extracellular space] => H+ [cytosol] + ADP [cytosol] + Phosphate [cytosol] + Ornithine [cytosol] | several | 3.6.3.21 | Pseudomonas_E_iridis_S37_bc32__testmultiplegenomes.RAST.CDS.3690 or Pseudomonas_E_iridis_S37_bc32__testmultiplegenomes.RAST.CDS.3691 or (Pseudomonas_E_iridis_S37_bc32__testmultiplegenomes.RAST.CDS.3947 or Pseudomonas_E_iridis_S37_bc32__testmultiplegenomes.RAST.CDS.659 or Pseudomonas_E_iridis_S37_bc32__testmultiplegenomes.RAST.CDS.2625) or (Pseudomonas_E_iridis_S37_bc32__testmultiplegenomes.RAST.CDS.163 or Pseudomonas_E_iridis_S37_bc32__testmultiplegenomes.RAST.CDS.663) or Pseudomonas_E_iridis_S37_bc32__testmultiplegenomes.RAST.CDS.660 or Pseudomonas_E_iridis_S37_bc32__testmultiplegenomes.RAST.CDS.3694 or Pseudomonas_E_iridis_S37_bc32__testmultiplegenomes.RAST.CDS.661 or Pseudomonas_E_iridis_S37_bc32__testmultiplegenomes.RAST.CDS.3692 | -
R_rxn05155: ATP phosphohydrolase polar amino acid importing | ATP [cytosol] + H2O [cytosol] + L-Glutamine [extracellular space] => H+ [cytosol] + ADP [cytosol] + Phosphate [cytosol] + L-Glutamine [cytosol] | several | 3.6.3.21, 7.4.2.1 | Pseudomonas_E_iridis_S37_bc32__testmultiplegenomes.RAST.CDS.5267 | -
R_rxn09678: TRANS RXNBWI 115637cemaizeexpGLN | L-Glutamine [extracellular space] + H+ [extracellular space] <=> H+ [cytosol] + L-Glutamine [cytosol] | several | - | unknown gene | -
R_rxn05157: Urea ABC transport | ATP [cytosol] + H2O [cytosol] + Urea [extracellular space] => H+ [cytosol] + ADP [cytosol] + Phosphate [cytosol] + Urea [cytosol] | several | - | Pseudomonas_E_iridis_S37_bc32__testmultiplegenomes.RAST.CDS.4326 or Pseudomonas_E_iridis_S37_bc32__testmultiplegenomes.RAST.CDS.4324 or Pseudomonas_E_iridis_S37_bc32__testmultiplegenomes.RAST.CDS.4327 or Pseudomonas_E_iridis_S37_bc32__testmultiplegenomes.RAST.CDS.4328 or Pseudomonas_E_iridis_S37_bc32__testmultiplegenomes.RAST.CDS.4325 | -
R_rxn05667: TRANS RXN4LZ 7041ce | Urea [extracellular space] <=> Urea [cytosol] | several | - | Pseudomonas_E_iridis_S37_bc32__testmultiplegenomes.RAST.CDS.3324 | -
R_rxn05160: monosaccharide transporting ATPase | ATP [cytosol] + H2O [cytosol] + D-Ribose [extracellular space] => H+ [cytosol] + ADP [cytosol] + Phosphate [cytosol] + D-Ribose [cytosol] | several | 3.6.3.17 | Pseudomonas_E_iridis_S37_bc32__testmultiplegenomes.RAST.CDS.2947 or Pseudomonas_E_iridis_S37_bc32__testmultiplegenomes.RAST.CDS.2949 or Pseudomonas_E_iridis_S37_bc32__testmultiplegenomes.RAST.CDS.2944 or Pseudomonas_E_iridis_S37_bc32__testmultiplegenomes.RAST.CDS.2948 | -
R_rxn05161: nonpolar amino acid transporting ATPase | ATP [cytosol] + H2O [cytosol] + L-Leucine [extracellular space] => H+ [cytosol] + ADP [cytosol] + Phosphate [cytosol] + L-Leucine [cytosol] | several | 3.6.3.22 | Pseudomonas_E_iridis_S37_bc32__testmultiplegenomes.RAST.CDS.3650 or Pseudomonas_E_iridis_S37_bc32__testmultiplegenomes.RAST.CDS.3651 or Pseudomonas_E_iridis_S37_bc32__testmultiplegenomes.RAST.CDS.3648 or Pseudomonas_E_iridis_S37_bc32__testmultiplegenomes.RAST.CDS.3649 or Pseudomonas_E_iridis_S37_bc32__testmultiplegenomes.RAST.CDS.3652 | -
R_rxn05243: TRANS RXNBWI 115637cemaizeexpLEU | H+ [extracellular space] + L-Leucine [extracellular space] <=> H+ [cytosol] + L-Leucine [cytosol] | several | - | unknown gene | -
R_rxn05163: putrescine transport via ABC system | ATP [cytosol] + H2O [cytosol] + Putrescine [extracellular space] => H+ [cytosol] + ADP [cytosol] + Phosphate [cytosol] + Putrescine [cytosol] | several | 3.6.3.31 | ((Pseudomonas_E_iridis_S37_bc32__testmultiplegenomes.RAST.CDS.5321 or Pseudomonas_E_iridis_S37_bc32__testmultiplegenomes.RAST.CDS.2574) and (Pseudomonas_E_iridis_S37_bc32__testmultiplegenomes.RAST.CDS.5323 or Pseudomonas_E_iridis_S37_bc32__testmultiplegenomes.RAST.CDS.2576) and (Pseudomonas_E_iridis_S37_bc32__testmultiplegenomes.RAST.CDS.2575 or Pseudomonas_E_iridis_S37_bc32__testmultiplegenomes.RAST.CDS.5322)) or Pseudomonas_E_iridis_S37_bc32__testmultiplegenomes.RAST.CDS.5601 or Pseudomonas_E_iridis_S37_bc32__testmultiplegenomes.RAST.CDS.5599 or (Pseudomonas_E_iridis_S37_bc32__testmultiplegenomes.RAST.CDS.2577 or Pseudomonas_E_iridis_S37_bc32__testmultiplegenomes.RAST.CDS.5319 or Pseudomonas_E_iridis_S37_bc32__testmultiplegenomes.RAST.CDS.5320 or Pseudomonas_E_iridis_S37_bc32__testmultiplegenomes.RAST.CDS.2013) or Pseudomonas_E_iridis_S37_bc32__testmultiplegenomes.RAST.CDS.5598 or Pseudomonas_E_iridis_S37_bc32__testmultiplegenomes.RAST.CDS.5600 | -
R_rxn05687: Transport of putrescine extracellular | H+ [extracellular space] + Putrescine [extracellular space] <=> H+ [cytosol] + Putrescine [cytosol] | several | - | unknown gene | -
R_rxn05164: ATP phosphohydrolase polar amino acid importing | ATP [cytosol] + H2O [cytosol] + L-Histidine [extracellular space] => H+ [cytosol] + ADP [cytosol] + Phosphate [cytosol] + L-Histidine [cytosol] | several | 3.6.3.21 | Pseudomonas_E_iridis_S37_bc32__testmultiplegenomes.RAST.CDS.3690 or Pseudomonas_E_iridis_S37_bc32__testmultiplegenomes.RAST.CDS.3692 or Pseudomonas_E_iridis_S37_bc32__testmultiplegenomes.RAST.CDS.3691 or Pseudomonas_E_iridis_S37_bc32__testmultiplegenomes.RAST.CDS.3694 or (Pseudomonas_E_iridis_S37_bc32__testmultiplegenomes.RAST.CDS.1588 or Pseudomonas_E_iridis_S37_bc32__testmultiplegenomes.RAST.CDS.4576) or Pseudomonas_E_iridis_S37_bc32__testmultiplegenomes.RAST.CDS.4575 or Pseudomonas_E_iridis_S37_bc32__testmultiplegenomes.RAST.CDS.4574 | -
R_rxn05299: TRANS RXNBWI 115637cemaizeexpHIS | H+ [extracellular space] + L-Histidine [extracellular space] <=> H+ [cytosol] + L-Histidine [cytosol] | several | - | unknown gene | -
R_rxn05167: D xylose transport via ABC system | ATP [cytosol] + H2O [cytosol] + D-Xylose [extracellular space] => H+ [cytosol] + ADP [cytosol] + Phosphate [cytosol] + D-Xylose [cytosol] | several | - | Pseudomonas_E_iridis_S37_bc32__testmultiplegenomes.RAST.CDS.2098 or Pseudomonas_E_iridis_S37_bc32__testmultiplegenomes.RAST.CDS.2099 or Pseudomonas_E_iridis_S37_bc32__testmultiplegenomes.RAST.CDS.2100 | -
R_rxn05168: nonpolar amino acid transporting ATPase | ATP [cytosol] + H2O [cytosol] + L-Valine [extracellular space] => H+ [cytosol] + ADP [cytosol] + Phosphate [cytosol] + L-Valine [cytosol] | several | 3.6.3.22 | Pseudomonas_E_iridis_S37_bc32__testmultiplegenomes.RAST.CDS.3650 or Pseudomonas_E_iridis_S37_bc32__testmultiplegenomes.RAST.CDS.3651 or Pseudomonas_E_iridis_S37_bc32__testmultiplegenomes.RAST.CDS.3648 or Pseudomonas_E_iridis_S37_bc32__testmultiplegenomes.RAST.CDS.3649 or Pseudomonas_E_iridis_S37_bc32__testmultiplegenomes.RAST.CDS.3652 | -
R_rxn05669: TRANS RXNBWI 115637cemaizeexpVAL | H+ [extracellular space] + L-Valine [extracellular space] <=> H+ [cytosol] + L-Valine [cytosol] | several | - | unknown gene | -
R_rxn05170: TRANS RXNAVI 26732cebrachyexpCPD 3609 | ATP [cytosol] + H2O [cytosol] + Maltose [extracellular space] => H+ [cytosol] + ADP [cytosol] + Phosphate [cytosol] + Maltose [cytosol] | several | 3.6.3.18, 3.6.3.19, 3.A.1.1.- | Pseudomonas_E_iridis_S37_bc32__testmultiplegenomes.RAST.CDS.3229 or Pseudomonas_E_iridis_S37_bc32__testmultiplegenomes.RAST.CDS.352 or Pseudomonas_E_iridis_S37_bc32__testmultiplegenomes.RAST.CDS.3228 | -
R_rxn05173: L arabinose transport via ABC system | ATP [cytosol] + H2O [cytosol] + L-Arabinose [extracellular space] => H+ [cytosol] + ADP [cytosol] + Phosphate [cytosol] + L-Arabinose [cytosol] | several | - | Pseudomonas_E_iridis_S37_bc32__testmultiplegenomes.RAST.CDS.835 or Pseudomonas_E_iridis_S37_bc32__testmultiplegenomes.RAST.CDS.836 or Pseudomonas_E_iridis_S37_bc32__testmultiplegenomes.RAST.CDS.837 | -
R_rxn05174: nickel transport via ABC system | ATP [cytosol] + H2O [cytosol] + Nickel [extracellular space] => H+ [cytosol] + ADP [cytosol] + Phosphate [cytosol] + Nickel [cytosol] | several | 3.6.3.24, 7.2.2.i | (Pseudomonas_E_iridis_S37_bc32__testmultiplegenomes.RAST.CDS.2528 or Pseudomonas_E_iridis_S37_bc32__testmultiplegenomes.RAST.CDS.1821) or Pseudomonas_E_iridis_S37_bc32__testmultiplegenomes.RAST.CDS.1822 | -
R_rxn05176: thiosulfate transport via ABC system | ATP [cytosol] + H2O [cytosol] + Thiosulfate [extracellular space] => H+ [cytosol] + ADP [cytosol] + Phosphate [cytosol] + Thiosulfate [cytosol] | several | 3.6.3.25, 7.3.2.d | Pseudomonas_E_iridis_S37_bc32__testmultiplegenomes.RAST.CDS.4734 or (Pseudomonas_E_iridis_S37_bc32__testmultiplegenomes.RAST.CDS.3326 or Pseudomonas_E_iridis_S37_bc32__testmultiplegenomes.RAST.CDS.4737) | -
R_rxn05179: nonpolar amino acid transporting ATPase | ATP [cytosol] + H2O [cytosol] + L-Isoleucine [extracellular space] => H+ [cytosol] + ADP [cytosol] + Phosphate [cytosol] + L-Isoleucine [cytosol] | several | 3.6.3.22 | Pseudomonas_E_iridis_S37_bc32__testmultiplegenomes.RAST.CDS.3650 or Pseudomonas_E_iridis_S37_bc32__testmultiplegenomes.RAST.CDS.3651 or Pseudomonas_E_iridis_S37_bc32__testmultiplegenomes.RAST.CDS.3648 or Pseudomonas_E_iridis_S37_bc32__testmultiplegenomes.RAST.CDS.3649 or Pseudomonas_E_iridis_S37_bc32__testmultiplegenomes.RAST.CDS.3652 | -
R_rxn05244: TRANS RXNBWI 115637cemaizeexpILE | H+ [extracellular space] + L-Isoleucine [extracellular space] <=> H+ [cytosol] + L-Isoleucine [cytosol] | several | - | unknown gene | -
R_rxn05180: Carnitine ABC transport | ATP [cytosol] + H2O [cytosol] + L-Carnitine [extracellular space] => H+ [cytosol] + ADP [cytosol] + Phosphate [cytosol] + L-Carnitine [cytosol] | several | - | Pseudomonas_E_iridis_S37_bc32__testmultiplegenomes.RAST.CDS.5494 | -
R_rxn05181: Glycine betaine transport via ABC system | ATP [cytosol] + H2O [cytosol] + Glycine betaine [extracellular space] => H+ [cytosol] + ADP [cytosol] + Phosphate [cytosol] + Glycine betaine [cytosol] | several | 3.A.1.12.- | Pseudomonas_E_iridis_S37_bc32__testmultiplegenomes.RAST.CDS.3309 | -
R_rxn05579: Glycine betaine transport via proton symport reversible | Glycine betaine [extracellular space] + H+ [extracellular space] <=> H+ [cytosol] + Glycine betaine [cytosol] | several | 2.A.1.6.- | Pseudomonas_E_iridis_S37_bc32__testmultiplegenomes.RAST.CDS.159 or Pseudomonas_E_iridis_S37_bc32__testmultiplegenomes.RAST.CDS.2140 or Pseudomonas_E_iridis_S37_bc32__testmultiplegenomes.RAST.CDS.2046 or Pseudomonas_E_iridis_S37_bc32__testmultiplegenomes.RAST.CDS.5070 | -
R_rxn05183: D methionine transport via ABC system | ATP [cytosol] + H2O [cytosol] + D-Methionine [extracellular space] => H+ [cytosol] + ADP [cytosol] + Phosphate [cytosol] + D-Methionine [cytosol] | several | 7.4.2.j | (Pseudomonas_E_iridis_S37_bc32__testmultiplegenomes.RAST.CDS.4713 or Pseudomonas_E_iridis_S37_bc32__testmultiplegenomes.RAST.CDS.4849) and (Pseudomonas_E_iridis_S37_bc32__testmultiplegenomes.RAST.CDS.4848 or Pseudomonas_E_iridis_S37_bc32__testmultiplegenomes.RAST.CDS.4722 or Pseudomonas_E_iridis_S37_bc32__testmultiplegenomes.RAST.CDS.4711) | -
R_rxn05187: Vitamin ABC transport | ATP [cytosol] + H2O [cytosol] + cbl3 [extracellular space] => H+ [cytosol] + ADP [cytosol] + Phosphate [cytosol] + cbl3 [cytosol] | several | - | Pseudomonas_E_iridis_S37_bc32__testmultiplegenomes.RAST.CDS.5717 | -
R_rxn05195: ATP phosphohydrolase ferric ion transporting | ATP [cytosol] + H2O [cytosol] + Iron (Fe3+) [extracellular space] => H+ [cytosol] + ADP [cytosol] + Phosphate [cytosol] + Iron (Fe3+) [cytosol] | several | 3.6.3.30, 7.2.2.e | Pseudomonas_E_iridis_S37_bc32__testmultiplegenomes.RAST.CDS.4391 | -
R_rxn05197: Uracil permease | H+ [extracellular space] + Uracil [extracellular space] <=> H+ [cytosol] + Uracil [cytosol] | several | 2.A.40.-.- | Pseudomonas_E_iridis_S37_bc32__testmultiplegenomes.RAST.CDS.2593 or Pseudomonas_E_iridis_S37_bc32__testmultiplegenomes.RAST.CDS.195 or Pseudomonas_E_iridis_S37_bc32__testmultiplegenomes.RAST.CDS.195 | -
R_rxn05198: Transport of cytidine extracellular | Cytidine [extracellular space] + H+ [extracellular space] <=> H+ [cytosol] + Cytidine [cytosol] | several | - | Pseudomonas_E_iridis_S37_bc32__testmultiplegenomes.RAST.CDS.3186 | -
R_rxn05199: Uridine permease | H+ [extracellular space] + Uridine [extracellular space] <=> H+ [cytosol] + Uridine [cytosol] | several | - | Pseudomonas_E_iridis_S37_bc32__testmultiplegenomes.RAST.CDS.3186 | -
R_rxn05200: Transport of thymidine extracellular | H+ [extracellular space] + Thymidine [extracellular space] <=> H+ [cytosol] + Thymidine [cytosol] | several | - | Pseudomonas_E_iridis_S37_bc32__testmultiplegenomes.RAST.CDS.3186 | -
R_rxn05202: TRANS RXN 206ce | H+ [extracellular space] + Xanthine [extracellular space] <=> H+ [cytosol] + Xanthine [cytosol] | several | 2.A.40.-.- | Pseudomonas_E_iridis_S37_bc32__testmultiplegenomes.RAST.CDS.2204 or Pseudomonas_E_iridis_S37_bc32__testmultiplegenomes.RAST.CDS.3212 or Pseudomonas_E_iridis_S37_bc32__testmultiplegenomes.RAST.CDS.4227 or Pseudomonas_E_iridis_S37_bc32__testmultiplegenomes.RAST.CDS.1480 | -
R_rxn05204: TRANS RXNBWI 115572cemaizeexpGUANOSINE | Guanosine [extracellular space] + H+ [extracellular space] <=> H+ [cytosol] + Guanosine [cytosol] | several | - | Pseudomonas_E_iridis_S37_bc32__testmultiplegenomes.RAST.CDS.3186 | -
R_rxn05209: TRANS RXNBWI 115525cemaizeexpNA plus | 2 H+ [cytosol] + Sodium [extracellular space] <=> 2 H+ [extracellular space] + Sodium [cytosol] | several | - | Pseudomonas_E_iridis_S37_bc32__testmultiplegenomes.RAST.CDS.1011 or Pseudomonas_E_iridis_S37_bc32__testmultiplegenomes.RAST.CDS.3553 or Pseudomonas_E_iridis_S37_bc32__testmultiplegenomes.RAST.CDS.3015 or Pseudomonas_E_iridis_S37_bc32__testmultiplegenomes.RAST.CDS.4439 or Pseudomonas_E_iridis_S37_bc32__testmultiplegenomes.RAST.CDS.3813 or Pseudomonas_E_iridis_S37_bc32__testmultiplegenomes.RAST.CDS.3813 or Pseudomonas_E_iridis_S37_bc32__testmultiplegenomes.RAST.CDS.4943 or (Pseudomonas_E_iridis_S37_bc32__testmultiplegenomes.RAST.CDS.3663 or Pseudomonas_E_iridis_S37_bc32__testmultiplegenomes.RAST.CDS.2086 or Pseudomonas_E_iridis_S37_bc32__testmultiplegenomes.RAST.CDS.2024 or Pseudomonas_E_iridis_S37_bc32__testmultiplegenomes.RAST.CDS.700 or Pseudomonas_E_iridis_S37_bc32__testmultiplegenomes.RAST.CDS.2067) or Pseudomonas_E_iridis_S37_bc32__testmultiplegenomes.RAST.CDS.3341 or Pseudomonas_E_iridis_S37_bc32__testmultiplegenomes.RAST.CDS.3343 or Pseudomonas_E_iridis_S37_bc32__testmultiplegenomes.RAST.CDS.3340 or Pseudomonas_E_iridis_S37_bc32__testmultiplegenomes.RAST.CDS.3342 or Pseudomonas_E_iridis_S37_bc32__testmultiplegenomes.RAST.CDS.248 or (Pseudomonas_E_iridis_S37_bc32__testmultiplegenomes.RAST.CDS.1986 or Pseudomonas_E_iridis_S37_bc32__testmultiplegenomes.RAST.CDS.3884) or Pseudomonas_E_iridis_S37_bc32__testmultiplegenomes.RAST.CDS.2379 | -
R_rxn05211: Transport of citrate extracellular | Citrate [extracellular space] + H+ [extracellular space] <=> H+ [cytosol] + Citrate [cytosol] | several | 2.A.1.6.- | Pseudomonas_E_iridis_S37_bc32__testmultiplegenomes.RAST.CDS.4884 or Pseudomonas_E_iridis_S37_bc32__testmultiplegenomes.RAST.CDS.2802 | -
R_rxn05219: nonpolar amino acid transporting ATPase | ATP [cytosol] + H2O [cytosol] + L-Methionine [extracellular space] => H+ [cytosol] + ADP [cytosol] + Phosphate [cytosol] + L-Methionine [cytosol] | several | 3.6.3.22 | ((Pseudomonas_E_iridis_S37_bc32__testmultiplegenomes.RAST.CDS.4713 or Pseudomonas_E_iridis_S37_bc32__testmultiplegenomes.RAST.CDS.4849) and (Pseudomonas_E_iridis_S37_bc32__testmultiplegenomes.RAST.CDS.4848 or Pseudomonas_E_iridis_S37_bc32__testmultiplegenomes.RAST.CDS.4722 or Pseudomonas_E_iridis_S37_bc32__testmultiplegenomes.RAST.CDS.4711)) or (Pseudomonas_E_iridis_S37_bc32__testmultiplegenomes.RAST.CDS.4850 or Pseudomonas_E_iridis_S37_bc32__testmultiplegenomes.RAST.CDS.4712) | -
R_rxn09672: TRANS RXNBWI 115637cemaizeexpMET | H+ [extracellular space] + L-Methionine [extracellular space] <=> H+ [cytosol] + L-Methionine [cytosol] | several | - | unknown gene | -
R_rxn05226: D glucose transport via PEP Pyr PTS | D-Glucose [extracellular space] + Phosphoenolpyruvate [cytosol] => Pyruvate [cytosol] + D-Glucose 6-phosphate [cytosol] | several | - | (Pseudomonas_E_iridis_S37_bc32__testmultiplegenomes.RAST.CDS.4131 or Pseudomonas_E_iridis_S37_bc32__testmultiplegenomes.RAST.CDS.3905 or Pseudomonas_E_iridis_S37_bc32__testmultiplegenomes.RAST.CDS.354) or Pseudomonas_E_iridis_S37_bc32__testmultiplegenomes.RAST.CDS.354 or (Pseudomonas_E_iridis_S37_bc32__testmultiplegenomes.RAST.CDS.3905 or Pseudomonas_E_iridis_S37_bc32__testmultiplegenomes.RAST.CDS.4131 or Pseudomonas_E_iridis_S37_bc32__testmultiplegenomes.RAST.CDS.354) | -
R_rxn05255: folate transport via proton simport | Folate [extracellular space] + H+ [extracellular space] <=> H+ [cytosol] + Folate [cytosol] | several | - | unknown gene | -
R_rxn05292: TRANS RXNBWI 115528ce | Iron (Fe3+) [extracellular space] => Iron (Fe3+) [cytosol] | several | - | Pseudomonas_E_iridis_S37_bc32__testmultiplegenomes.RAST.CDS.1992 and (Pseudomonas_E_iridis_S37_bc32__testmultiplegenomes.RAST.CDS.1991 or Pseudomonas_E_iridis_S37_bc32__testmultiplegenomes.RAST.CDS.1993) | -
R_rxn05300: TRANS RXNBWI 115637cemaizeexpTHR | H+ [extracellular space] + L-Threonine [extracellular space] <=> H+ [cytosol] + L-Threonine [cytosol] | several | - | unknown gene | -
R_rxn05301: TRANS RXNBWI 115637cemaizeexpTYR | H+ [extracellular space] + L-Tyrosine [extracellular space] <=> H+ [cytosol] + L-Tyrosine [cytosol] | several | 2.A.3.1.- | Pseudomonas_E_iridis_S37_bc32__testmultiplegenomes.RAST.CDS.3432 or Pseudomonas_E_iridis_S37_bc32__testmultiplegenomes.RAST.CDS.3431 | -
R_rxn05306: TRANS RXNBWI 115637cemaizeexpPHE | H+ [extracellular space] + L-Phenylalanine [extracellular space] <=> H+ [cytosol] + L-Phenylalanine [cytosol] | several | 2.A.3.1.- | Pseudomonas_E_iridis_S37_bc32__testmultiplegenomes.RAST.CDS.3431 or Pseudomonas_E_iridis_S37_bc32__testmultiplegenomes.RAST.CDS.3432 | -
R_rxn05307: TRANS RXNBWI 115637cemaizeexpSER | H+ [extracellular space] + L-Serine [extracellular space] <=> H+ [cytosol] + L-Serine [cytosol] | several | 2.A.42.-.- | Pseudomonas_E_iridis_S37_bc32__testmultiplegenomes.RAST.CDS.1520 | -
R_rxn05308: Pantothenate reversible transport via proton symport | H+ [extracellular space] + pnto_R [extracellular space] <=> H+ [cytosol] + pnto_R [cytosol] | several | - | unknown gene | -
R_rxn05310: Nicotinate transport Plasma membrane | Nicotinate [extracellular space] <=> Nicotinate [cytosol] | several | - | unknown gene | -
R_rxn05312: Inorganic phosphate transporter | H+ [cytosol] + Phosphate [cytosol] => H+ [extracellular space] + Phosphate [extracellular space] | several | 2.A.20.-.- | Pseudomonas_E_iridis_S37_bc32__testmultiplegenomes.RAST.CDS.3638 | -
R_rxn05313: phosphate transport inout via three Na plus symporter | 3 Sodium [extracellular space] + Phosphate [extracellular space] => Phosphate [cytosol] + 3 Sodium [cytosol] | several | 2.A.58.-.- | Pseudomonas_E_iridis_S37_bc32__testmultiplegenomes.RAST.CDS.4881 | -
R_rxn05316: TRANS RXNBWI 115572cemaizeexpINOSINE | H+ [extracellular space] + Inosine [extracellular space] <=> H+ [cytosol] + Inosine [cytosol] | several | - | Pseudomonas_E_iridis_S37_bc32__testmultiplegenomes.RAST.CDS.3186 | -
R_rxn05317: Transport of deoxyadenosine extracellular | Deoxyadenosine [extracellular space] + H+ [extracellular space] <=> H+ [cytosol] + Deoxyadenosine [cytosol] | several | - | Pseudomonas_E_iridis_S37_bc32__testmultiplegenomes.RAST.CDS.3186 | -
R_rxn05319: TRANS RXNBWI 115401cemaizeexpOH | H2O [extracellular space] <=> H2O [cytosol] | several | - | Pseudomonas_E_iridis_S37_bc32__testmultiplegenomes.RAST.CDS.3506 | -
R_rxn05466: TRANS RXN 173ce | Ammonium [extracellular space] <=> Ammonium [cytosol] | several | - | Pseudomonas_E_iridis_S37_bc32__testmultiplegenomes.RAST.CDS.1005 or Pseudomonas_E_iridis_S37_bc32__testmultiplegenomes.RAST.CDS.5224 | -
R_rxn05467: CO2 transporter via diffusion | CO2 [extracellular space] <=> CO2 [cytosol] | several | - | unknown gene | -
R_rxn05468: TRANS RXNAVI 26568ce | O2 [extracellular space] => O2 [cytosol] | several | - | unknown gene | -
R_rxn05484: acetoacetate transport via proton symport | Acetoacetate [extracellular space] + H+ [extracellular space] <=> H+ [cytosol] + Acetoacetate [cytosol] | several | - | Pseudomonas_E_iridis_S37_bc32__testmultiplegenomes.RAST.CDS.158 | -
R_rxn05491: TRANS RXN 198ce | Adenine [extracellular space] + H+ [extracellular space] <=> H+ [cytosol] + Adenine [cytosol] | several | - | Pseudomonas_E_iridis_S37_bc32__testmultiplegenomes.RAST.CDS.3186 | -
R_rxn05493: Transport of a ketoglutarate extracellular | 2-Oxoglutarate [extracellular space] + H+ [extracellular space] <=> H+ [cytosol] + 2-Oxoglutarate [cytosol] | several | 2.A.1.6.- | Pseudomonas_E_iridis_S37_bc32__testmultiplegenomes.RAST.CDS.483 | -
R_rxn05496: TRANS RXNBWI 115637cemaizeexpL ALPHA ALANINE | L-Alanine [extracellular space] + H+ [extracellular space] <=> H+ [cytosol] + L-Alanine [cytosol] | several | - | unknown gene | -
R_rxn05508: TRANS RXNBWI 115637cemaizeexpASN | L-Asparagine [extracellular space] + H+ [extracellular space] <=> H+ [cytosol] + L-Asparagine [cytosol] | several | - | unknown gene | -
R_rxn05512: butanesulfonate transport via ABC system | ATP [cytosol] + H2O [cytosol] + Butanesulfonate [extracellular space] => H+ [cytosol] + ADP [cytosol] + Phosphate [cytosol] + Butanesulfonate [cytosol] | several | - | Pseudomonas_E_iridis_S37_bc32__testmultiplegenomes.RAST.CDS.5309 or Pseudomonas_E_iridis_S37_bc32__testmultiplegenomes.RAST.CDS.5311 or Pseudomonas_E_iridis_S37_bc32__testmultiplegenomes.RAST.CDS.5312 | -
R_rxn05514: calcium transport inout via proton antiporter | H+ [extracellular space] + Calcium [cytosol] <=> H+ [cytosol] + Calcium [extracellular space] | several | 2.A.19.-.- | Pseudomonas_E_iridis_S37_bc32__testmultiplegenomes.RAST.CDS.4237 | -
R_rxn05516: Cadmium translocating P type ATPase | ATP [cytosol] + H2O [cytosol] + Cadmium [cytosol] => H+ [cytosol] + ADP [cytosol] + Phosphate [cytosol] + Cadmium [extracellular space] | several | 3.6.3.3, 3.6.3.46, 3.A.3.-.- | Pseudomonas_E_iridis_S37_bc32__testmultiplegenomes.RAST.CDS.4248 or Pseudomonas_E_iridis_S37_bc32__testmultiplegenomes.RAST.CDS.4973 or Pseudomonas_E_iridis_S37_bc32__testmultiplegenomes.RAST.CDS.5185 or Pseudomonas_E_iridis_S37_bc32__testmultiplegenomes.RAST.CDS.5348 or Pseudomonas_E_iridis_S37_bc32__testmultiplegenomes.RAST.CDS.4249 | -
R_rxn05517: cadminum transport out via antiport | H+ [extracellular space] + Potassium [extracellular space] + Cadmium [cytosol] <=> H+ [cytosol] + Cadmium [extracellular space] + Potassium [cytosol] | several | - | Pseudomonas_E_iridis_S37_bc32__testmultiplegenomes.RAST.CDS.5188 or Pseudomonas_E_iridis_S37_bc32__testmultiplegenomes.RAST.CDS.4971 | -
R_rxn05206: TRANS RXN 187ce | Potassium [cytosol] => Potassium [extracellular space] | several | 1.A.1.-.- | Pseudomonas_E_iridis_S37_bc32__testmultiplegenomes.RAST.CDS.3223 or Pseudomonas_E_iridis_S37_bc32__testmultiplegenomes.RAST.CDS.5692 or Pseudomonas_E_iridis_S37_bc32__testmultiplegenomes.RAST.CDS.2474 or Pseudomonas_E_iridis_S37_bc32__testmultiplegenomes.RAST.CDS.2091 | -
R_rxn05315: ZN2t4 | H+ [extracellular space] + Potassium [extracellular space] + Zinc [cytosol] <=> H+ [cytosol] + Zinc [extracellular space] + Potassium [cytosol] | several | - | Pseudomonas_E_iridis_S37_bc32__testmultiplegenomes.RAST.CDS.4971 or Pseudomonas_E_iridis_S37_bc32__testmultiplegenomes.RAST.CDS.5188 | -
R_rxn05595: TRANS RXN 3ce | H+ [extracellular space] + Potassium [extracellular space] <=> H+ [cytosol] + Potassium [cytosol] | several | 2.A.37.-.- | Pseudomonas_E_iridis_S37_bc32__testmultiplegenomes.RAST.CDS.4908 or Pseudomonas_E_iridis_S37_bc32__testmultiplegenomes.RAST.CDS.3713 or (Pseudomonas_E_iridis_S37_bc32__testmultiplegenomes.RAST.CDS.3450 or Pseudomonas_E_iridis_S37_bc32__testmultiplegenomes.RAST.CDS.2093) | -